Path2Models BMID000000142638: Streptomycin biosynthesis
Organism: Mycobacterium tuberculosis (strain CCDC5079)
8 reactions and 10 genes.
The model assigns no subsystems; reactions are grouped by the KEGG pathway of their KEGG reaction, so a group may be only a fragment of its pathway. Arrows are two-way because the pipeline did not curate directions.

1. ATP:D-glucose 6-phosphotransferase, EC 2.7.1.1, 2.7.1.2
   H(+) + beta-D-glucose 6-phosphate(2-) + ADP <-> ATP + D-glucopyranose  (intracellular)
   Genes: CCDC5079_0607
   KEGG R00299

2. 1D-myo-inositol-3-phosphate lyase (isomerizing), EC 5.5.1.4
   beta-D-glucose 6-phosphate(2-) <-> 1D-myo-inositol 3-phosphate(2-)  (intracellular)
   Genes: CCDC5079_0043
   KEGG R07324

3. 1D-myo-Inositol 3-phosphate phosphohydrolase, EC 3.1.3.25
   H2O + 1D-myo-inositol 3-phosphate(2-) <-> myo-inositol + phosphate  (intracellular)
   Genes: CCDC5079_1481 or CCDC5079_2482
   KEGG R01187

4. dTDP-6-deoxy-L-talose:NADP+ 4-oxidoreductase, EC 1.1.1.133, 1.1.1.134
   H(+) + dTDP-4-dehydro-6-deoxy-L-mannose(2-) + NADPH <-> NADP(+) + dTDP-6-deoxy-beta-L-mannose  (intracellular)
   Genes: CCDC5079_3014
   KEGG R02776, R02777

5. dTDP-4-dehydro-6-deoxy-D-glucose 3,5-epimerase, EC 5.1.3.13
   dTDP-4-dehydro-6-deoxy-L-mannose(2-) <-> dTDP-4-dehydro-6-deoxy-alpha-D-glucose  (intracellular)
   Genes: CCDC5079_3208
   KEGG R06514

6. dTDPglucose 4,6-hydro-lyase, EC 4.2.1.46
   H2O + dTDP-4-dehydro-6-deoxy-alpha-D-glucose <-> dTDP-alpha-D-glucose  (intracellular)
   Genes: CCDC5079_3207 or CCDC5079_3512
   KEGG R06513

7. dTTP:alpha-D-glucose-1-phosphate thymidylyltransferase, EC 2.7.7.24, 2.7.7.33
   H(+) + diphosphate(3-) + dTDP-alpha-D-glucose <-> H(+) + dTTP(3-) + alpha-D-glucose 1-phosphate(2-)  (intracellular)
   Genes: CCDC5079_0311
   KEGG R02328

8. alpha-D-Glucose 1-phosphate 1,6-phosphomutase, EC 5.4.2.2, 5.4.2.5
   beta-D-glucose 6-phosphate(2-) <-> alpha-D-glucose 1-phosphate(2-)  (intracellular)
   Genes: CCDC5079_2824
   KEGG R08639